De Novo Triacylglycerol Biosynthesis TG(20:1(11Z)/20:3(8Z,11Z,14Z)/20:2(11Z,14Z)) (SMP0034471, PW035373)

Organism: Homo sapiens
Category: Metabolite Pathway / Metabolic

Summary:
A triglyceride (TG, triacylglycerol, TAG, or triacylglyceride) is an ester derived from glycerol and three fatty acids. Triglycerides are the main constituents of body fat in humans and other animals, as well as vegetable fat. They are also present in the blood to enable the bidirectional transference of adipose fat and blood glucose from the liver, and are a major component of human skin oils. (Wikipedia) De novo biosynthesis of triglycerides is also known as the phosphatidic acid pathway, and it is mainly associated with the liver and adipose tissue. All membrane-localized enzymes are coloured dark green in the image. First, dihydroxyacetone phosphate (or glycerone phosphate) from glycolysis is used by the cytosolic enzyme glycerol-3-phosphate dehydrogenase [NAD(+)] to synthesize sn-glycerol 3-phosphate. Second, the mitochondrial outer membrane enzyme glycerol-3-phosphate acyltransferase esterifies an acyl-group to the sn-1 position of sn-glycerol 3-phosphate to form 1-acyl-sn-glycerol 3-phosphate (lysophosphatidic acid or LPA). The next three steps are localized to the endoplasmic reticulum membrane. The enzyme 1-acyl-sn-glycerol-3-phosphate acyltransferase converts LPA into phosphatidic acid (1,2-diacyl-sn-glycerol 3-phosphate) by esterifying an acyl-group to the sn-2 position of the glycerol backbone. Next, magnesium-dependent phosphatidate phosphatase catalyzes the conversion of phosphatidic acid into diacylglycerol. Last, the enzyme diacylglycerol O-acyltransferase synthesizes triacylglycerol from diacylglycerol and a fatty acyl-CoA.

Proteins:
Glycerol-3-phosphate acyltransferase 1, mitochondrial (GPAM, Q9HCL2); Glycerol-3-phosphate dehydrogenase [NAD(+)], cytoplasmic (GPD1, P21695); 1-acyl-sn-glycerol-3-phosphate acyltransferase alpha (AGPAT1, Q99943); Diacylglycerol O-acyltransferase 1 (DGAT1, O75907); Phosphatidate phosphatase LPIN1 (LPIN1, Q14693)

Metabolites:
Coenzyme A; DG(20:1(11Z)/20:3(8Z,11Z,14Z)/0:0); Dihomo-gamma-Linolenoyl-CoA; Dihydroxyacetone phosphate; Eicosadienoyl-CoA; Glycerol 3-phosphate; Gondoyl-CoA; Hydrogen Ion; LPA(20:1(11Z)/0:0); NAD; NADH; PA(20:1(11Z)/20:3(8Z,11Z,14Z)); Phosphate; TG(20:1(11Z)/20:3(8Z,11Z,14Z)/20:2(11Z,14Z)); Water

Steps:
1. NADH + Dihydroxyacetone phosphate + Hydrogen Ion => NAD + Glycerol 3-phosphate; catalysed by Glycerol-3-phosphate dehydrogenase [NAD(+)], cytoplasmic (GPD1)
2. Gondoyl-CoA + Glycerol 3-phosphate => Coenzyme A + LPA(20:1(11Z)/0:0); catalysed by Glycerol-3-phosphate acyltransferase 1, mitochondrial (GPAM)
3. LPA(20:1(11Z)/0:0) + Dihomo-gamma-Linolenoyl-CoA => Coenzyme A + PA(20:1(11Z)/20:3(8Z,11Z,14Z)); catalysed by 1-acyl-sn-glycerol-3-phosphate acyltransferase alpha (AGPAT1)
4. Water + PA(20:1(11Z)/20:3(8Z,11Z,14Z)) => DG(20:1(11Z)/20:3(8Z,11Z,14Z)/0:0) + Phosphate; catalysed by Phosphatidate phosphatase LPIN1 (LPIN1)
5. DG(20:1(11Z)/20:3(8Z,11Z,14Z)/0:0) + Eicosadienoyl-CoA => Coenzyme A + TG(20:1(11Z)/20:3(8Z,11Z,14Z)/20:2(11Z,14Z)); catalysed by Diacylglycerol O-acyltransferase 1 (DGAT1)

Linked pathways:
Glycolysis via Dihydroxyacetone phosphate

References:
PMID 18238778, PMID 21873652, PMID 16214399, PMID 8944226, PMID 24549054, PMID 7772607, PMID 14702039, PMID 17974005